Lysine biosynthesis in Ligilactobacillus salivarius
Subsystem of Lactobacillus salivarius ACS-116-V-Col5a (Tjmoutinho/Lactobacillus), a genome-scale metabolic model of Ligilactobacillus salivarius. It holds 7 reactions and 4 genes.
The model file names no subsystems; reactions are grouped by the subsystem or pathway that their identifiers have in BiGG, VMH, KEGG or MetaCyc, so a group may be only a fragment of its pathway.

1. N6-Acetyl-LL-2,6-diaminoheptanedioate amidohydrolase (rxn01972_c), EC 3.5.1.47
   H2O + N-acetyl-LL-2,6-diaminopimelate <=> Acetate + LL-2,6-Diaminopimelate  (cytosol)
   Genes: 768728_._4_._peg_._1270

2. LL-2,6-Diaminoheptanedioate 2-epimerase (rxn01974_c), EC 5.1.1.7
   LL-2,6-Diaminopimelate <=> meso-2,6-Diaminopimelate  (cytosol)
   Genes: 768728_._4_._peg_._1873

3. meso-2,6-diaminoheptanedioate carboxy-lyase (L-lysine-forming) (rxn00313_c), EC 4.1.1.20
   H+ + meso-2,6-Diaminopimelate <=> CO2 + L-Lysine  (cytosol)
   Genes: 768728_._4_._peg_._1666

4. UDP-N-acetylmuramoyl-L-alanyl-D-glutamate:(L)-meso-2,6-diaminoheptanedioate gamma-ligase (ADP-forming) (rxn02011_c), EC 6.3.2.13
   ATP + meso-2,6-Diaminopimelate + UDP-N-acetylmuramoyl-L-alanyl-D-glutamate => ADP + Phosphate + H+ + UDP-N-acetylmuramoyl-L-alanyl-D-gamma-glutamyl-meso-2-6-diaminopimelate  (cytosol)

5. UDP-N-acetylmuramoyl-L-alanyl-D-glutamyl-meso-2,6-diaminoheptanedioate:D-alanyl-D-alanine ligase(ADP-forming) (rxn03164_c), EC 6.3.2.10, 6.3.2.15
   ATP + Ala-Ala + UDP-N-acetylmuramoyl-L-alanyl-D-gamma-glutamyl-meso-2-6-diaminopimelate => ADP + Phosphate + H+ + UDP-N-acetylmuramoyl-L-alanyl-D-glutamyl-6-carboxy-L-lysyl-D-alanyl- D-alanine  (cytosol)

6. rxn03012 (rxn03012_c), EC 3.5.99.-
   L-2-Amino-6-oxopimelate => H2O + H+ + tetrahydrodipicolinate  (cytosol)

7. Acetyl-CoA:L-2,3,4,5-tetrahydrodipicolinate N2-acetyltransferase (rxn03030_c), EC 2.3.1.89
   H2O + Acetyl-CoA + tetrahydrodipicolinate <=> CoA + L-2-Acetamido-6-oxopimelate  (cytosol)
   Genes: 768728_._4_._peg_._1271

Genes: 768728_._4_._peg_._1271, 768728_._4_._peg_._1873, 768728_._4_._peg_._1270, 768728_._4_._peg_._1666